butanol and isobutanol biosynthesis (engineered) in an organism or community that the file does not name
Subsystem of GCA_000297775.1 (dienerlab/2026_strain_course), a genome-scale metabolic model of an organism or community that the file does not name. It holds 5 reactions and 5 genes.

- NAD + D-erythro-3-Methylmalate => NADH + CO2 + 2-Oxobutyrate in the cytosol. (2R,3S)-3-methylmalate:NAD+ oxidoreductase (EC 1.1.1.85), encoded by JH815516_1_23. KEGG R00994; MetaNetX MNXR106779.
- NAD + Glycerol <=> H+ + NADH + D-Glyceraldehyde in the cytosol. Glycerol:NAD+ oxidoreductase (EC 1.1.1.21), encoded by JH815515_1_264 or JH815519_1_165. KEGG R01036; MetaNetX MNXR95709.
- H+ + NADH + Butanal <=> NAD + n-Butanol in the cytosol. rxn02527 (EC 1.1.1.-), encoded by JH815515_1_286 or JH815519_1_109. KEGG R03544; MetaNetX MNXR95728.
- NAD + 3-Isopropylmalate <=> H+ + NADH + 2-isopropyl-3-oxosuccinate in the cytosol. 3-Isopropylmalate:NAD+ oxidoreductase (EC 1.1.1.85), encoded by JH815516_1_23. KEGG R04426; MetaNetX MNXR100878.
- NAD + 3-Isopropylmalate => NADH + CO2 + 4MOP in the cytosol. 3-isopropylmalate dehydrogenase (EC 1.1.1.85), encoded by JH815516_1_23. KEGG R10052; MetaNetX MNXR113436.

Genes: JH815516_1_23, JH815515_1_264, JH815519_1_165, JH815515_1_286, JH815519_1_109